R Group Synthesis in an organism or community that the file does not name
Subsystem of H_sapiens_RECON1 (ankueken/SCC), a genome-scale metabolic model of an organism or community that the file does not name. It holds 159 reactions and 50 genes.

reaction | equation | compartment | EC | gene rule | PMID
ARTCOAL1_k1: R group coenzyme a ligase | CoA [cytosol] + Rtotal c [cytosol] + Enzyme_GPR_819 => Enzyme_GPR_819_complex | several | - | Empty_grRule_106 | -
ARTCOAL1_k1_rev: ARTCOAL1_k1 | Enzyme_GPR_819_complex => CoA [cytosol] + Rtotal c [cytosol] + Enzyme_GPR_819 | several | - | Empty_grRule_106 | -
ARTCOAL1_k2_rev: ARTCOAL1_k2 | Rtotalcoa c [cytosol] + Enzyme_GPR_819 => Enzyme_GPR_819_complex | several | - | Empty_grRule_106 | -
ARTCOAL1_k2: R group coenzyme a ligase | Enzyme_GPR_819_complex => Rtotalcoa c [cytosol] + Enzyme_GPR_819 | several | - | Empty_grRule_106 | -
ARTPLM1_k1: R group to palmitate conversion | Rtotalcoa c [cytosol] + Enzyme_GPR_859 => Enzyme_GPR_859_complex | several | - | Empty_grRule_142 | -
ARTPLM1_k1_rev: ARTPLM1_k1 | Enzyme_GPR_859_complex => Rtotalcoa c [cytosol] + Enzyme_GPR_859 | several | - | Empty_grRule_142 | -
ARTPLM1_k2_rev: ARTPLM1_k2 | Palmitoyl-CoA (n-C16:0CoA) [cytosol] + Enzyme_GPR_859 => Enzyme_GPR_859_complex | several | - | Empty_grRule_142 | -
ARTPLM1_k2: R group to palmitate conversion | Enzyme_GPR_859_complex => Palmitoyl-CoA (n-C16:0CoA) [cytosol] + Enzyme_GPR_859 | several | - | Empty_grRule_142 | -
ARTFR11_k1: R group artificial flux | Palmitoyl-CoA (n-C16:0CoA) [cytosol] + Enzyme_GPR_822 => Enzyme_GPR_822_complex | several | - | Empty_grRule_109 | -
ARTFR11_k1_rev: ARTFR11_k1 | Enzyme_GPR_822_complex => Palmitoyl-CoA (n-C16:0CoA) [cytosol] + Enzyme_GPR_822 | several | - | Empty_grRule_109 | -
ARTPLM2_k2_rev: ARTPLM2_k2 | Palmitoyl-CoA (n-C16:0CoA) [cytosol] + Enzyme_GPR_861 => Enzyme_GPR_861_complex | several | - | Empty_grRule_144 | -
ARTPLM2_k1_rev: ARTPLM2_k1 | Enzyme_GPR_861_complex => Rtotal2coa c [cytosol] + Enzyme_GPR_861 | several | - | Empty_grRule_144 | -
ARTPLM2_k1: R group to palmitate conversion | Rtotal2coa c [cytosol] + Enzyme_GPR_861 => Enzyme_GPR_861_complex | several | - | Empty_grRule_144 | -
ARTPLM2_k2: R group to palmitate conversion | Enzyme_GPR_861_complex => Palmitoyl-CoA (n-C16:0CoA) [cytosol] + Enzyme_GPR_861 | several | - | Empty_grRule_144 | -
ARTPLM3_k2_rev: ARTPLM3_k2 | Palmitoyl-CoA (n-C16:0CoA) [cytosol] + Enzyme_GPR_863 => Enzyme_GPR_863_complex | several | - | Empty_grRule_146 | -
ARTPLM3_k1_rev: ARTPLM3_k1 | Enzyme_GPR_863_complex => Rtotal3coa c [cytosol] + Enzyme_GPR_863 | several | - | Empty_grRule_146 | -
ARTPLM3_k1: R group to palmitate conversion | Rtotal3coa c [cytosol] + Enzyme_GPR_863 => Enzyme_GPR_863_complex | several | - | Empty_grRule_146 | -
ARTPLM3_k2: R group to palmitate conversion | Enzyme_GPR_863_complex => Palmitoyl-CoA (n-C16:0CoA) [cytosol] + Enzyme_GPR_863 | several | - | Empty_grRule_146 | -
ARTCOAL3_k2_rev: ARTCOAL3_k2 | Rtotal3coa c [cytosol] + Enzyme_GPR_821 => Enzyme_GPR_821_complex | several | - | Empty_grRule_108 | -
ARTCOAL3_k1_rev: ARTCOAL3_k1 | Enzyme_GPR_821_complex => CoA [cytosol] + Rtotal3 c [cytosol] + Enzyme_GPR_821 | several | - | Empty_grRule_108 | -
ARTCOAL3_k1: R group coenzyme a ligase | CoA [cytosol] + Rtotal3 c [cytosol] + Enzyme_GPR_821 => Enzyme_GPR_821_complex | several | - | Empty_grRule_108 | -
ARTCOAL3_k2: R group coenzyme a ligase | Enzyme_GPR_821_complex => Rtotal3coa c [cytosol] + Enzyme_GPR_821 | several | - | Empty_grRule_108 | -
ARTCOAL2_k2_rev: ARTCOAL2_k2 | Rtotal2coa c [cytosol] + Enzyme_GPR_820 => Enzyme_GPR_820_complex | several | - | Empty_grRule_107 | -
ARTCOAL2_k1_rev: ARTCOAL2_k1 | Enzyme_GPR_820_complex => CoA [cytosol] + Rtotal2 c [cytosol] + Enzyme_GPR_820 | several | - | Empty_grRule_107 | -
ARTCOAL2_k1: R group coenzyme a ligase | CoA [cytosol] + Rtotal2 c [cytosol] + Enzyme_GPR_820 => Enzyme_GPR_820_complex | several | - | Empty_grRule_107 | -
ARTCOAL2_k2: R group coenzyme a ligase | Enzyme_GPR_820_complex => Rtotal2coa c [cytosol] + Enzyme_GPR_820 | several | - | Empty_grRule_107 | -
ARTFR11_k2: R group artificial flux | Enzyme_GPR_822_complex => R1coa hs c [cytosol] + Enzyme_GPR_822 | several | - | Empty_grRule_109 | -
RTOT1_k1: R total flux | R1coa hs c [cytosol] + Enzyme_GPR_1668 => Enzyme_GPR_1668_complex | several | - | Empty_grRule_871 | -
RTOT1_k1_rev: RTOT1_k1 | Enzyme_GPR_1668_complex => R1coa hs c [cytosol] + Enzyme_GPR_1668 | several | - | Empty_grRule_871 | -
RTOT_3_k1: RTOT 3_k1 | R1coa hs c [cytosol] + R2coa hs c [cytosol] + Enzyme_GPR_1675 => Enzyme_GPR_1675_complex | several | - | Empty_grRule_878 | -
RTOT_3_k1_rev: RTOT 3_k1 | Enzyme_GPR_1675_complex => R1coa hs c [cytosol] + R2coa hs c [cytosol] + Enzyme_GPR_1675 | several | - | Empty_grRule_878 | -
RTOT2_k1: R total flux | R2coa hs c [cytosol] + Enzyme_GPR_1669 => Enzyme_GPR_1669_complex | several | - | Empty_grRule_872 | -
RTOT2_k1_rev: RTOT2_k1 | Enzyme_GPR_1669_complex => R2coa hs c [cytosol] + Enzyme_GPR_1669 | several | - | Empty_grRule_872 | -
RTOT_2_k1: RTOT 2_k1 | R2coa hs c [cytosol] + R4coa hs c [cytosol] + Enzyme_GPR_1674 => Enzyme_GPR_1674_complex | several | - | Empty_grRule_877 | -
RTOT_2_k1_rev: RTOT 2_k1 | Enzyme_GPR_1674_complex => R2coa hs c [cytosol] + R4coa hs c [cytosol] + Enzyme_GPR_1674 | several | - | Empty_grRule_877 | -
RTOT4_k1: R total flux | R4coa hs c [cytosol] + Enzyme_GPR_1671 => Enzyme_GPR_1671_complex | several | - | Empty_grRule_874 | -
RTOT4_k1_rev: RTOT4_k1 | Enzyme_GPR_1671_complex => R4coa hs c [cytosol] + Enzyme_GPR_1671 | several | - | Empty_grRule_874 | -
RTOT4_k2: R total flux | Enzyme_GPR_1671_complex => Rtotalcoa c [cytosol] + Enzyme_GPR_1671 | several | - | Empty_grRule_874 | -
RTOT_2_k2: RTOT 2_k2 | Enzyme_GPR_1674_complex => 2 Rtotal2coa c [cytosol] + Enzyme_GPR_1674 | several | - | Empty_grRule_877 | -
RTOT2_k2: R total flux | Enzyme_GPR_1669_complex => Rtotalcoa c [cytosol] + Enzyme_GPR_1669 | several | - | Empty_grRule_872 | -
RTOT_3_k2: RTOT 3_k2 | Enzyme_GPR_1675_complex => 2 Rtotal3coa c [cytosol] + Enzyme_GPR_1675 | several | - | Empty_grRule_878 | -
RTOT1_k2: R total flux | Enzyme_GPR_1668_complex => Rtotalcoa c [cytosol] + Enzyme_GPR_1668 | several | - | Empty_grRule_871 | -
ARTFR12_k1: R group artificial flux (C16:1) | FADH2 [mitochondrion] + Hexadecenoyl-CoA (n-C16:1CoA) [cytosol] + Enzyme_GPR_824 => Enzyme_GPR_824_complex | several | - | Empty_grRule_110 | -
ARTFR12_k1_rev: ARTFR12_k1 | Enzyme_GPR_824_complex => FADH2 [mitochondrion] + Hexadecenoyl-CoA (n-C16:1CoA) [cytosol] + Enzyme_GPR_824 | several | - | Empty_grRule_110 | -
ARTFR41_k1: R group artificial flux | FADH2 [mitochondrion] + Hexadecenoyl-CoA (n-C16:1CoA) [cytosol] + Enzyme_GPR_843 => Enzyme_GPR_843_complex | several | - | Empty_grRule_128 | -
ARTFR41_k1_rev: ARTFR41_k1 | Enzyme_GPR_843_complex => FADH2 [mitochondrion] + Hexadecenoyl-CoA (n-C16:1CoA) [cytosol] + Enzyme_GPR_843 | several | - | Empty_grRule_128 | -
ARTFR41_k2: R group artificial flux | Enzyme_GPR_843_complex => FAD [mitochondrion] + R4coa hs c [cytosol] + Enzyme_GPR_843 | several | - | Empty_grRule_128 | -
ARTFR12_k2: R group artificial flux (C16:1) | Enzyme_GPR_824_complex => FAD [mitochondrion] + R1coa hs c [cytosol] + Enzyme_GPR_824 | several | - | Empty_grRule_110 | -
ARTFR13_k1: R group artificial flux | Tetradecanoyl-CoA (n-C14:0CoA) [cytosol] + Enzyme_GPR_825 => Enzyme_GPR_825_complex | several | - | Empty_grRule_111 | -
ARTFR13_k1_rev: ARTFR13_k1 | Enzyme_GPR_825_complex => Tetradecanoyl-CoA (n-C14:0CoA) [cytosol] + Enzyme_GPR_825 | several | - | Empty_grRule_111 | -
ARTFR13_k2: R group artificial flux | Enzyme_GPR_825_complex => 0.875 R1coa hs c [cytosol] + Enzyme_GPR_825 | several | - | Empty_grRule_111 | -
ARTFR202_k1: R group artificial flux (C18:3, n-3) | NADPH [mitochondrion] + H+ [mitochondrion] + 2 FADH2 [mitochondrion] + Lnlncacoa c [cytosol] + Enzyme_GPR_826 => Enzyme_GPR_826_complex | several | - | Empty_grRule_112 | -
ARTFR202_k1_rev: ARTFR202_k1 | Enzyme_GPR_826_complex => NADPH [mitochondrion] + H+ [mitochondrion] + 2 FADH2 [mitochondrion] + Lnlncacoa c [cytosol] + Enzyme_GPR_826 | several | - | Empty_grRule_112 | -
ARTFR202_k2: R group artificial flux (C18:3, n-3) | Enzyme_GPR_826_complex => NADP+ [mitochondrion] + 2 FAD [mitochondrion] + 1.125 R2coa hs c [cytosol] + Enzyme_GPR_826 | several | - | Empty_grRule_112 | -
ARTFR203_k1: R group artificial flux | NADPH [mitochondrion] + H+ [mitochondrion] + 2 FADH2 [mitochondrion] + Lnlncgcoa c [cytosol] + Enzyme_GPR_827 => Enzyme_GPR_827_complex | several | - | Empty_grRule_113 | -
ARTFR203_k1_rev: ARTFR203_k1 | Enzyme_GPR_827_complex => NADPH [mitochondrion] + H+ [mitochondrion] + 2 FADH2 [mitochondrion] + Lnlncgcoa c [cytosol] + Enzyme_GPR_827 | several | - | Empty_grRule_113 | -
ARTFR203_k2: R group artificial flux | Enzyme_GPR_827_complex => NADP+ [mitochondrion] + 2 FAD [mitochondrion] + 1.125 R2coa hs c [cytosol] + Enzyme_GPR_827 | several | - | Empty_grRule_113 | -
ARTFR204_k1: R group artificial flux | 2 NADPH [mitochondrion] + 2 H+ [mitochondrion] + 2 FADH2 [mitochondrion] + Strdnccoa c [cytosol] + Enzyme_GPR_828 => Enzyme_GPR_828_complex | several | - | Empty_grRule_114 | -
ARTFR204_k1_rev: ARTFR204_k1 | Enzyme_GPR_828_complex => 2 NADPH [mitochondrion] + 2 H+ [mitochondrion] + 2 FADH2 [mitochondrion] + Strdnccoa c [cytosol] + Enzyme_GPR_828 | several | - | Empty_grRule_114 | -
ARTFR204_k2: R group artificial flux | Enzyme_GPR_828_complex => 2 NADP+ [mitochondrion] + 2 FAD [mitochondrion] + 1.125 R2coa hs c [cytosol] + Enzyme_GPR_828 | several | - | Empty_grRule_114 | -
ARTFR205_k1: R group artificial flux | NADPH [mitochondrion] + H+ [mitochondrion] + 2 FADH2 [mitochondrion] + Dlnlcgcoa c [cytosol] + Enzyme_GPR_829 => Enzyme_GPR_829_complex | several | - | Empty_grRule_115 | -
ARTFR205_k1_rev: ARTFR205_k1 | Enzyme_GPR_829_complex => NADPH [mitochondrion] + H+ [mitochondrion] + 2 FADH2 [mitochondrion] + Dlnlcgcoa c [cytosol] + Enzyme_GPR_829 | several | - | Empty_grRule_115 | -
ARTFR205_k2: R group artificial flux | Enzyme_GPR_829_complex => NADP+ [mitochondrion] + 2 FAD [mitochondrion] + 1.25 R2coa hs c [cytosol] + Enzyme_GPR_829 | several | - | Empty_grRule_115 | -
ARTFR206_k1: R group artificial flux | 2 NADPH [mitochondrion] + 2 H+ [mitochondrion] + 2 FADH2 [mitochondrion] + Arachdcoa c [cytosol] + Enzyme_GPR_830 => Enzyme_GPR_830_complex | several | - | Empty_grRule_116 | -
ARTFR206_k1_rev: ARTFR206_k1 | Enzyme_GPR_830_complex => 2 NADPH [mitochondrion] + 2 H+ [mitochondrion] + 2 FADH2 [mitochondrion] + Arachdcoa c [cytosol] + Enzyme_GPR_830 | several | - | Empty_grRule_116 | -
ARTFR206_k2: R group artificial flux | Enzyme_GPR_830_complex => 2 NADP+ [mitochondrion] + 2 FAD [mitochondrion] + 1.25 R2coa hs c [cytosol] + Enzyme_GPR_830 | several | - | Empty_grRule_116 | -
ARTFR207_k1: R group artificial flux | Arachidyl coenzyme A [cytosol] + Enzyme_GPR_831 => Enzyme_GPR_831_complex | several | - | Empty_grRule_117 | -
ARTFR207_k1_rev: ARTFR207_k1 | Enzyme_GPR_831_complex => Arachidyl coenzyme A [cytosol] + Enzyme_GPR_831 | several | - | Empty_grRule_117 | -
ARTFR207_k2: R group artificial flux | Enzyme_GPR_831_complex => 1.25 R2coa hs c [cytosol] + Enzyme_GPR_831 | several | - | Empty_grRule_117 | -
ARTFR208_k1: R group artificial flux | 2 NADPH [mitochondrion] + 2 H+ [mitochondrion] + 3 FADH2 [mitochondrion] + Tmndnccoa c [cytosol] + Enzyme_GPR_832 => Enzyme_GPR_832_complex | several | - | Empty_grRule_118 | -
ARTFR208_k1_rev: ARTFR208_k1 | Enzyme_GPR_832_complex => 2 NADPH [mitochondrion] + 2 H+ [mitochondrion] + 3 FADH2 [mitochondrion] + Tmndnccoa c [cytosol] + Enzyme_GPR_832 | several | - | Empty_grRule_118 | -
ARTFR208_k2: R group artificial flux | Enzyme_GPR_832_complex => 2 NADP+ [mitochondrion] + 3 FAD [mitochondrion] + 1.25 R2coa hs c [cytosol] + Enzyme_GPR_832 | several | - | Empty_grRule_118 | -
ARTFR209_k1: R group artificial flux | 2 NADPH [mitochondrion] + 2 H+ [mitochondrion] + 2 FADH2 [mitochondrion] + Adrncoa c [cytosol] + Enzyme_GPR_833 => Enzyme_GPR_833_complex | several | - | Empty_grRule_119 | -
ARTFR209_k1_rev: ARTFR209_k1 | Enzyme_GPR_833_complex => 2 NADPH [mitochondrion] + 2 H+ [mitochondrion] + 2 FADH2 [mitochondrion] + Adrncoa c [cytosol] + Enzyme_GPR_833 | several | - | Empty_grRule_119 | -
ARTFR209_k2: R group artificial flux | Enzyme_GPR_833_complex => 2 NADP+ [mitochondrion] + 2 FAD [mitochondrion] + 1.375 R2coa hs c [cytosol] + Enzyme_GPR_833 | several | - | Empty_grRule_119 | -
ARTFR210_k1: R group artificial flux | NADPH [mitochondrion] + H+ [mitochondrion] + FADH2 [mitochondrion] + Lnlccoa c [cytosol] + Enzyme_GPR_835 => Enzyme_GPR_835_complex | several | - | Empty_grRule_120 | -
ARTFR210_k1_rev: ARTFR210_k1 | Enzyme_GPR_835_complex => NADPH [mitochondrion] + H+ [mitochondrion] + FADH2 [mitochondrion] + Lnlccoa c [cytosol] + Enzyme_GPR_835 | several | - | Empty_grRule_120 | -
ARTFR210_k2: R group artificial flux | Enzyme_GPR_835_complex => NADP+ [mitochondrion] + FAD [mitochondrion] + 1.125 R2coa hs c [cytosol] + Enzyme_GPR_835 | several | - | Empty_grRule_120 | -
ARTFR211_k1: R group artificial flux | 2 NADPH [mitochondrion] + 2 H+ [mitochondrion] + 3 FADH2 [mitochondrion] + Clpndcoa c [cytosol] + Enzyme_GPR_836 => Enzyme_GPR_836_complex | several | - | Empty_grRule_121 | -
ARTFR211_k1_rev: ARTFR211_k1 | Enzyme_GPR_836_complex => 2 NADPH [mitochondrion] + 2 H+ [mitochondrion] + 3 FADH2 [mitochondrion] + Clpndcoa c [cytosol] + Enzyme_GPR_836 | several | - | Empty_grRule_121 | -
ARTFR211_k2: R group artificial flux | Enzyme_GPR_836_complex => 2 NADP+ [mitochondrion] + 3 FAD [mitochondrion] + 1.375 R2coa hs c [cytosol] + Enzyme_GPR_836 | several | - | Empty_grRule_121 | -
ARTFR212_k1: R group artificial flux | 2 NADPH [mitochondrion] + 2 H+ [mitochondrion] + 3 FADH2 [mitochondrion] + Dcsptn1coa c [cytosol] + Enzyme_GPR_837 => Enzyme_GPR_837_complex | several | - | Empty_grRule_122 | -
ARTFR212_k1_rev: ARTFR212_k1 | Enzyme_GPR_837_complex => 2 NADPH [mitochondrion] + 2 H+ [mitochondrion] + 3 FADH2 [mitochondrion] + Dcsptn1coa c [cytosol] + Enzyme_GPR_837 | several | - | Empty_grRule_122 | -
ARTFR212_k2: R group artificial flux | Enzyme_GPR_837_complex => 2 NADP+ [mitochondrion] + 3 FAD [mitochondrion] + 1.375 R2coa hs c [cytosol] + Enzyme_GPR_837 | several | - | Empty_grRule_122 | -
ARTFR213_k1: R group artificial flux | 3 NADPH [mitochondrion] + 3 H+ [mitochondrion] + 3 FADH2 [mitochondrion] + C226coa c [cytosol] + Enzyme_GPR_838 => Enzyme_GPR_838_complex | several | - | Empty_grRule_123 | -
ARTFR213_k1_rev: ARTFR213_k1 | Enzyme_GPR_838_complex => 3 NADPH [mitochondrion] + 3 H+ [mitochondrion] + 3 FADH2 [mitochondrion] + C226coa c [cytosol] + Enzyme_GPR_838 | several | - | Empty_grRule_123 | -
ARTFR213_k2: R group artificial flux | Enzyme_GPR_838_complex => 3 NADP+ [mitochondrion] + 3 FAD [mitochondrion] + 1.375 R2coa hs c [cytosol] + Enzyme_GPR_838 | several | - | Empty_grRule_123 | -
ARTFR31_k1: R group artificial flux | Stearoyl-CoA (n-C18:0CoA) [cytosol] + Enzyme_GPR_839 => Enzyme_GPR_839_complex | several | - | Empty_grRule_124 | -
ARTFR31_k1_rev: ARTFR31_k1 | Enzyme_GPR_839_complex => Stearoyl-CoA (n-C18:0CoA) [cytosol] + Enzyme_GPR_839 | several | - | Empty_grRule_124 | -
ARTFR31_k2: R group artificial flux | Enzyme_GPR_839_complex => 1.125 R3coa hs c [cytosol] + Enzyme_GPR_839 | several | - | Empty_grRule_124 | -
RTOT3_k1: R total flux | R3coa hs c [cytosol] + Enzyme_GPR_1670 => Enzyme_GPR_1670_complex | several | - | Empty_grRule_873 | -
RTOT3_k1_rev: RTOT3_k1 | Enzyme_GPR_1670_complex => R3coa hs c [cytosol] + Enzyme_GPR_1670 | several | - | Empty_grRule_873 | -
RTOT3_k2: R total flux | Enzyme_GPR_1670_complex => Rtotalcoa c [cytosol] + Enzyme_GPR_1670 | several | - | Empty_grRule_873 | -
ARTFR32_k1: R group artificial flux | FADH2 [mitochondrion] + Octadecenoyl-CoA (n-C18:1CoA) [cytosol] + Enzyme_GPR_840 => Enzyme_GPR_840_complex | several | - | Empty_grRule_125 | -
ARTFR32_k1_rev: ARTFR32_k1 | Enzyme_GPR_840_complex => FADH2 [mitochondrion] + Octadecenoyl-CoA (n-C18:1CoA) [cytosol] + Enzyme_GPR_840 | several | - | Empty_grRule_125 | -
ARTFR42_k1: R group artificial flux | FADH2 [mitochondrion] + Octadecenoyl-CoA (n-C18:1CoA) [cytosol] + Enzyme_GPR_844 => Enzyme_GPR_844_complex | several | - | Empty_grRule_129 | -
ARTFR42_k1_rev: ARTFR42_k1 | Enzyme_GPR_844_complex => FADH2 [mitochondrion] + Octadecenoyl-CoA (n-C18:1CoA) [cytosol] + Enzyme_GPR_844 | several | - | Empty_grRule_129 | -
ARTFR42_k2: R group artificial flux | Enzyme_GPR_844_complex => FAD [mitochondrion] + 1.125 R4coa hs c [cytosol] + Enzyme_GPR_844 | several | - | Empty_grRule_129 | -
ARTFR32_k2: R group artificial flux | Enzyme_GPR_840_complex => FAD [mitochondrion] + 1.125 R3coa hs c [cytosol] + Enzyme_GPR_840 | several | - | Empty_grRule_125 | -
ARTFR33_k1: R group artificial flux | FADH2 [mitochondrion] + Vacccoa c [cytosol] + Enzyme_GPR_841 => Enzyme_GPR_841_complex | several | - | Empty_grRule_126 | -
ARTFR33_k1_rev: ARTFR33_k1 | Enzyme_GPR_841_complex => FADH2 [mitochondrion] + Vacccoa c [cytosol] + Enzyme_GPR_841 | several | - | Empty_grRule_126 | -
ARTFR43_k1: R group artificial flux | FADH2 [mitochondrion] + Vacccoa c [cytosol] + Enzyme_GPR_846 => Enzyme_GPR_846_complex | several | - | Empty_grRule_130 | -
ARTFR43_k1_rev: ARTFR43_k1 | Enzyme_GPR_846_complex => FADH2 [mitochondrion] + Vacccoa c [cytosol] + Enzyme_GPR_846 | several | - | Empty_grRule_130 | -
ARTFR43_k2: R group artificial flux | Enzyme_GPR_846_complex => FAD [mitochondrion] + 1.125 R4coa hs c [cytosol] + Enzyme_GPR_846 | several | - | Empty_grRule_130 | -
ARTFR33_k2: R group artificial flux | Enzyme_GPR_841_complex => FAD [mitochondrion] + 1.125 R3coa hs c [cytosol] + Enzyme_GPR_841 | several | - | Empty_grRule_126 | -
ARTFR34_k1: R group artificial flux | 2 FADH2 [mitochondrion] + Lneldccoa c [cytosol] + Enzyme_GPR_842 => Enzyme_GPR_842_complex | several | - | Empty_grRule_127 | -
ARTFR34_k1_rev: ARTFR34_k1 | Enzyme_GPR_842_complex => 2 FADH2 [mitochondrion] + Lneldccoa c [cytosol] + Enzyme_GPR_842 | several | - | Empty_grRule_127 | -
ARTFR44_k1: R group artificial flux | 2 FADH2 [mitochondrion] + Lneldccoa c [cytosol] + Enzyme_GPR_847 => Enzyme_GPR_847_complex | several | - | Empty_grRule_131 | -
ARTFR44_k1_rev: ARTFR44_k1 | Enzyme_GPR_847_complex => 2 FADH2 [mitochondrion] + Lneldccoa c [cytosol] + Enzyme_GPR_847 | several | - | Empty_grRule_131 | -
ARTFR44_k2: R group artificial flux | Enzyme_GPR_847_complex => 2 FAD [mitochondrion] + 1.125 R4coa hs c [cytosol] + Enzyme_GPR_847 | several | - | Empty_grRule_131 | -
ARTFR34_k2: R group artificial flux | Enzyme_GPR_842_complex => 2 FAD [mitochondrion] + 1.125 R3coa hs c [cytosol] + Enzyme_GPR_842 | several | - | Empty_grRule_127 | -
ARTFR45_k1: R group artificial flux | FADH2 [mitochondrion] + Nrvnccoa c [cytosol] + Enzyme_GPR_848 => Enzyme_GPR_848_complex | several | - | Empty_grRule_132 | -
ARTFR45_k1_rev: ARTFR45_k1 | Enzyme_GPR_848_complex => FADH2 [mitochondrion] + Nrvnccoa c [cytosol] + Enzyme_GPR_848 | several | - | Empty_grRule_132 | -
ARTFR45_k2: R group artificial flux | Enzyme_GPR_848_complex => FAD [mitochondrion] + 1.5 R4coa hs c [cytosol] + Enzyme_GPR_848 | several | - | Empty_grRule_132 | -
ARTFR46_k1: R group artificial flux | FADH2 [mitochondrion] + Trans-Octadec-2-enoyl-CoA [cytosol] + Enzyme_GPR_849 => Enzyme_GPR_849_complex | several | - | Empty_grRule_133 | -
ARTFR46_k1_rev: ARTFR46_k1 | Enzyme_GPR_849_complex => FADH2 [mitochondrion] + Trans-Octadec-2-enoyl-CoA [cytosol] + Enzyme_GPR_849 | several | - | Empty_grRule_133 | -
ARTFR46_k2: R group artificial flux | Enzyme_GPR_849_complex => FAD [mitochondrion] + 1.125 R4coa hs c [cytosol] + Enzyme_GPR_849 | several | - | Empty_grRule_133 | -
ARTFR51_k1: R group artificial flux | Lgnccoa c [cytosol] + Enzyme_GPR_850 => Enzyme_GPR_850_complex | several | - | Empty_grRule_134 | -
ARTFR51_k1_rev: ARTFR51_k1 | Enzyme_GPR_850_complex => Lgnccoa c [cytosol] + Enzyme_GPR_850 | several | - | Empty_grRule_134 | -
ARTFR51_k2: R group artificial flux | Enzyme_GPR_850_complex => 1.5 R5coa hs c [cytosol] + Enzyme_GPR_850 | several | - | Empty_grRule_134 | -
RTOT5_k1: R total flux | R5coa hs c [cytosol] + Enzyme_GPR_1672 => Enzyme_GPR_1672_complex | several | - | Empty_grRule_875 | -
RTOT5_k1_rev: RTOT5_k1 | Enzyme_GPR_1672_complex => R5coa hs c [cytosol] + Enzyme_GPR_1672 | several | - | Empty_grRule_875 | -
RTOT5_k2: R total flux | Enzyme_GPR_1672_complex => Rtotalcoa c [cytosol] + Enzyme_GPR_1672 | several | - | Empty_grRule_875 | -
ARTFR52_k1: R group artificial flux | Hexacosanoyl CoA n C260CoA C47H82N7O17P3S [cytosol] + Enzyme_GPR_851 => Enzyme_GPR_851_complex | several | - | Empty_grRule_135 | -
ARTFR52_k1_rev: ARTFR52_k1 | Enzyme_GPR_851_complex => Hexacosanoyl CoA n C260CoA C47H82N7O17P3S [cytosol] + Enzyme_GPR_851 | several | - | Empty_grRule_135 | -
ARTFR52_k2: R group artificial flux | Enzyme_GPR_851_complex => 1.625 R5coa hs c [cytosol] + Enzyme_GPR_851 | several | - | Empty_grRule_135 | -
ARTFR53_k1: R group artificial flux | 2 NADPH [mitochondrion] + 2 H+ [mitochondrion] + 2 FADH2 [mitochondrion] + Eicostetcoa c [cytosol] + Enzyme_GPR_852 => Enzyme_GPR_852_complex | several | - | Empty_grRule_136 | -
ARTFR53_k1_rev: ARTFR53_k1 | Enzyme_GPR_852_complex => 2 NADPH [mitochondrion] + 2 H+ [mitochondrion] + 2 FADH2 [mitochondrion] + Eicostetcoa c [cytosol] + Enzyme_GPR_852 | several | - | Empty_grRule_136 | -
ARTFR53_k2: R group artificial flux | Enzyme_GPR_852_complex => 2 NADP+ [mitochondrion] + 2 FAD [mitochondrion] + 1.25 R5coa hs c [cytosol] + Enzyme_GPR_852 | several | - | Empty_grRule_136 | -
ARTFR54_k1: R group artificial flux | 2 NADPH [mitochondrion] + 2 H+ [mitochondrion] + 3 FADH2 [mitochondrion] + Tetpent6coa c [cytosol] + Enzyme_GPR_853 => Enzyme_GPR_853_complex | several | - | Empty_grRule_137 | -
ARTFR54_k1_rev: ARTFR54_k1 | Enzyme_GPR_853_complex => 2 NADPH [mitochondrion] + 2 H+ [mitochondrion] + 3 FADH2 [mitochondrion] + Tetpent6coa c [cytosol] + Enzyme_GPR_853 | several | - | Empty_grRule_137 | -
ARTFR54_k2: R group artificial flux | Enzyme_GPR_853_complex => 2 NADP+ [mitochondrion] + 3 FAD [mitochondrion] + 1.5 R5coa hs c [cytosol] + Enzyme_GPR_853 | several | - | Empty_grRule_137 | -
ARTFR55_k1: R group artificial flux | 2 NADPH [mitochondrion] + 2 H+ [mitochondrion] + 3 FADH2 [mitochondrion] + Tetpent3coa c [cytosol] + Enzyme_GPR_854 => Enzyme_GPR_854_complex | several | - | Empty_grRule_138 | -
ARTFR55_k1_rev: ARTFR55_k1 | Enzyme_GPR_854_complex => 2 NADPH [mitochondrion] + 2 H+ [mitochondrion] + 3 FADH2 [mitochondrion] + Tetpent3coa c [cytosol] + Enzyme_GPR_854 | several | - | Empty_grRule_138 | -
ARTFR55_k2: R group artificial flux | Enzyme_GPR_854_complex => 2 NADP+ [mitochondrion] + 3 FAD [mitochondrion] + 1.5 R5coa hs c [cytosol] + Enzyme_GPR_854 | several | - | Empty_grRule_138 | -
ARTFR56_k1: R group artificial flux | 2 NADPH [mitochondrion] + 2 H+ [mitochondrion] + 2 FADH2 [mitochondrion] + Tettet6coa c [cytosol] + Enzyme_GPR_855 => Enzyme_GPR_855_complex | several | - | Empty_grRule_139 | -
ARTFR56_k1_rev: ARTFR56_k1 | Enzyme_GPR_855_complex => 2 NADPH [mitochondrion] + 2 H+ [mitochondrion] + 2 FADH2 [mitochondrion] + Tettet6coa c [cytosol] + Enzyme_GPR_855 | several | - | Empty_grRule_139 | -
ARTFR56_k2: R group artificial flux | Enzyme_GPR_855_complex => 2 NADP+ [mitochondrion] + 2 FAD [mitochondrion] + 1.5 R5coa hs c [cytosol] + Enzyme_GPR_855 | several | - | Empty_grRule_139 | -
ARTFR57_k1: R group artificial flux | 3 NADPH [mitochondrion] + 3 H+ [mitochondrion] + 3 FADH2 [mitochondrion] + Tethex3coa c [cytosol] + Enzyme_GPR_857 => Enzyme_GPR_857_complex | several | - | Empty_grRule_140 | -
ARTFR57_k1_rev: ARTFR57_k1 | Enzyme_GPR_857_complex => 3 NADPH [mitochondrion] + 3 H+ [mitochondrion] + 3 FADH2 [mitochondrion] + Tethex3coa c [cytosol] + Enzyme_GPR_857 | several | - | Empty_grRule_140 | -
ARTFR57_k2: R group artificial flux | Enzyme_GPR_857_complex => 3 NADP+ [mitochondrion] + 3 FAD [mitochondrion] + 1.5 R5coa hs c [cytosol] + Enzyme_GPR_857 | several | - | Empty_grRule_140 | -
ARTFR61_k1: R group artificial flux | FADH2 [mitochondrion] + Trans-Hexadec-2-enoyl-CoA [cytosol] + Enzyme_GPR_858 => Enzyme_GPR_858_complex | several | - | Empty_grRule_141 | -
ARTFR61_k1_rev: ARTFR61_k1 | Enzyme_GPR_858_complex => FADH2 [mitochondrion] + Trans-Hexadec-2-enoyl-CoA [cytosol] + Enzyme_GPR_858 | several | - | Empty_grRule_141 | -
ARTFR61_k2: R group artificial flux | Enzyme_GPR_858_complex => FAD [mitochondrion] + R6coa hs c [cytosol] + Enzyme_GPR_858 | several | - | Empty_grRule_141 | -
RTOT6_k1: R total flux | R6coa hs c [cytosol] + Enzyme_GPR_1673 => Enzyme_GPR_1673_complex | several | - | Empty_grRule_876 | -
RTOT6_k1_rev: RTOT6_k1 | Enzyme_GPR_1673_complex => R6coa hs c [cytosol] + Enzyme_GPR_1673 | several | - | Empty_grRule_876 | -
RTOT6_k2: R total flux | Enzyme_GPR_1673_complex => Rtotalcoa c [cytosol] + Enzyme_GPR_1673 | several | - | Empty_grRule_876 | -
ARTPLM1m_k1: R group to palmitate conversion | Rtotalcoa c [mitochondrion] + Enzyme_GPR_860 => Enzyme_GPR_860_complex | several | - | Empty_grRule_143 | -
ARTPLM1m_k1_rev: ARTPLM1m_k1 | Enzyme_GPR_860_complex => Rtotalcoa c [mitochondrion] + Enzyme_GPR_860 | several | - | Empty_grRule_143 | -
ARTPLM1m_k2_rev: ARTPLM1m_k2 | Palmitoyl-CoA (n-C16:0CoA) [mitochondrion] + Enzyme_GPR_860 => Enzyme_GPR_860_complex | several | - | Empty_grRule_143 | -
ARTPLM1m_k2: R group to palmitate conversion | Enzyme_GPR_860_complex => Palmitoyl-CoA (n-C16:0CoA) [mitochondrion] + Enzyme_GPR_860 | several | - | Empty_grRule_143 | -
ARTPLM2m_k2_rev: ARTPLM2m_k2 | Palmitoyl-CoA (n-C16:0CoA) [mitochondrion] + Enzyme_GPR_862 => Enzyme_GPR_862_complex | several | - | Empty_grRule_145 | -
ARTPLM2m_k1_rev: ARTPLM2m_k1 | Enzyme_GPR_862_complex => Rtotal2coa c [mitochondrion] + Enzyme_GPR_862 | several | - | Empty_grRule_145 | -
ARTPLM2m_k1: R group to palmitate conversion | Rtotal2coa c [mitochondrion] + Enzyme_GPR_862 => Enzyme_GPR_862_complex | several | - | Empty_grRule_145 | -
ARTPLM2m_k2: R group to palmitate conversion | Enzyme_GPR_862_complex => Palmitoyl-CoA (n-C16:0CoA) [mitochondrion] + Enzyme_GPR_862 | several | - | Empty_grRule_145 | -
ARTPLM3m_k2_rev: ARTPLM3m_k2 | Palmitoyl-CoA (n-C16:0CoA) [mitochondrion] + Enzyme_GPR_864 => Enzyme_GPR_864_complex | several | - | Empty_grRule_147 | -
ARTPLM3m_k1_rev: ARTPLM3m_k1 | Enzyme_GPR_864_complex => Rtotal3coa c [mitochondrion] + Enzyme_GPR_864 | several | - | Empty_grRule_147 | -
ARTPLM3m_k1: R group to palmitate conversion | Rtotal3coa c [mitochondrion] + Enzyme_GPR_864 => Enzyme_GPR_864_complex | several | - | Empty_grRule_147 | -
ARTPLM3m_k2: R group to palmitate conversion | Enzyme_GPR_864_complex => Palmitoyl-CoA (n-C16:0CoA) [mitochondrion] + Enzyme_GPR_864 | several | - | Empty_grRule_147 | -

Genes: Empty_grRule_106, Empty_grRule_107, Empty_grRule_108, Empty_grRule_109, Empty_grRule_110, Empty_grRule_111, Empty_grRule_112, Empty_grRule_113, Empty_grRule_114, Empty_grRule_115, Empty_grRule_116, Empty_grRule_117, Empty_grRule_118, Empty_grRule_119, Empty_grRule_120, Empty_grRule_121, Empty_grRule_122, Empty_grRule_123, Empty_grRule_124, Empty_grRule_125, Empty_grRule_126, Empty_grRule_127, Empty_grRule_128, Empty_grRule_129, Empty_grRule_130, Empty_grRule_131, Empty_grRule_132, Empty_grRule_133, Empty_grRule_134, Empty_grRule_135, Empty_grRule_136, Empty_grRule_137, Empty_grRule_138, Empty_grRule_139, Empty_grRule_140, Empty_grRule_141, Empty_grRule_142, Empty_grRule_143, Empty_grRule_144, Empty_grRule_145, Empty_grRule_146, Empty_grRule_147, Empty_grRule_871, Empty_grRule_872, Empty_grRule_873, Empty_grRule_874, Empty_grRule_875, Empty_grRule_876, Empty_grRule_877, Empty_grRule_878